Starch and sucrose metabolism in Gardnerella vaginalis
Subsystem of 2702.462 (emmamglass/bacterialvaginosis_interactions), a genome-scale metabolic model of Gardnerella vaginalis. It holds 12 reactions and 15 genes.
The model file names no subsystems; reactions are grouped by the subsystem or pathway that their identifiers have in BiGG, VMH, KEGG or MetaCyc, so a group may be only a fragment of its pathway.
Gene identifiers with a prefix, such as ten:LPB136_00685, appear to be sequence matches in KEGG and can belong to other species.

1. beta-D-Glucose 1-phosphate 1,6-phosphomutase, EC 5.4.2.6
   beta-D-Glucose 1-phosphate <=> beta-D-Glucose 6-phosphate  (cytosol)
   Genes: ten:LPB136_00685 or aarg:Aargi30884_05980

2. Isomaltose 6-alpha-D-glucanohydrolase, EC 3.2.1.10
   Brachiose + H2O <=> beta-D-Glucose + ALPHA-D-GLUCOSE  (cytosol)
   Genes: gva:HMPREF0424_1332

3. Cellobiose Glucohydrolase, EC 3.2.1.21
   CELB + H2O <=> 2 beta-D-Glucose  (cytosol)
   Genes: noa:BKM31_32915

4. maltose glucohydrolase, EC 3.2.1.20
   H2O + Maltose <=> 2 ALPHA-D-GLUCOSE  (cytosol)
   Genes: gwc:GWCH70_0704

5. R06088, EC 3.2.1.20, 3.2.1.26, 3.2.1.48
   H2O + Sucrose <=> ALPHA-D-GLUCOSE + FRUCTOSE  (cytosol)
   Genes: gwc:GWCH70_0704

6. 1,4-beta-D-Glucan glucohydrolase, EC 3.2.1.74
   Cellopentaose + H2O <=> Cellotetraose + ALPHA-D-GLUCOSE  (cytosol)

7. 1,4-beta-D-Glucan glucohydrolase, EC 3.2.1.74
   H2O + Celloheptaose <=> Cellohexaose + ALPHA-D-GLUCOSE  (cytosol)

8. 1,4-beta-D-Glucan glucohydrolase, EC 3.2.1.74
   Cellohexaose + H2O <=> D-Glucose + Cellopentaose  (cytosol)

9. D-Glucoside glucohydrolase, EC 3.2.1.21
   D-Glucoside + H2O <=> ROH + D-Glucose  (cytosol)
   Genes: noa:BKM31_32915

10. Hexokinase, EC 2.7.1.1, 2.7.1.4
   FRUCTOSE + ATP <=> ADP + H+ + 6-O-phosphonato-beta-D-fructofuranose  (cytosol)
   Genes: gva:HMPREF0424_0462

11. 1,4-alpha-D-Glucan:orthophosphate alpha-D-glucosyltransferase, EC 2.4.1.1
   Amylose + Glucose-1-phosphate <=> Phosphate + Starch  (cytosol)
   Genes: gva:HMPREF0424_0610 or gva:HMPREF0424_0251 or gvh:HMPREF9231_0306 or gva:HMPREF0424_1298 or gvg:HMPREF0421_21227 or gva:HMPREF0424_1299 or gva:HMPREF0424_0023 or gvg:HMPREF0421_20150

12. Maltose alpha-D-glucosylmutase, EC 5.4.99.16
   Maltose <=> TRHL  (cytosol)
   Genes: gva:HMPREF0424_1294

Genes: gva:HMPREF0424_0462, ten:LPB136_00685, aarg:Aargi30884_05980, gva:HMPREF0424_1332, gva:HMPREF0424_0610, gva:HMPREF0424_0251, gvh:HMPREF9231_0306, gva:HMPREF0424_1298, gvg:HMPREF0421_21227, gva:HMPREF0424_1299, gva:HMPREF0424_0023, gvg:HMPREF0421_20150, gva:HMPREF0424_1294, gwc:GWCH70_0704, noa:BKM31_32915